CLaspsy62_BM7 (cristalzucsd/Liberibacter): Inorganic Ion Transport and Metabolism
Organism: an organism or community that the file does not name
3 reactions and 2 genes.

- ATP + H2O + Zinc -> H+ + ADP + Phosphate + Zinc in the unknownCompartment1. Zinc (Zn+2) transport via ABC system (periplasm) (EC 3.6.3.5), no gene assigned.
- H+ (h_p_u) + Potassium (k_p_u) -> H+ (h_c_u) + Potassium (k_c_u) in the unknownCompartment1. Potassium transport in via proton symport (periplasm), encoded by VBICanLib130745_0575.
- H+ (h_p_u) + Potassium (k_c_u) -> H+ (h_c_u) + Potassium (k_p_u) in the unknownCompartment1. Potassium transport out via proton antiport (periplasm), encoded by VBICanLib130745_0857.

Genes: VBICanLib130745_0575, VBICanLib130745_0857